Tyrosine, Tryptophan, and Phenylalanine Metabolism in an organism or community that the file does not name
Subsystem of iSDY_1059 (pascalaldo/bigg_models_data), a genome-scale metabolic model of an organism or community that the file does not name. It holds 21 reactions and 22 genes.

reaction | equation | compartment | EC | gene rule | PMID
3-deoxy-D-arabino-heptulosonate 7-phosphate synthetase | Phosphoenolpyruvate + H2O + D-Erythrose 4-phosphate → Phosphate + 2-Dehydro-3-deoxy-D-arabino-heptonate 7-phosphate | cytosol | 2.5.1.54 | SDY_2765 or SDY_0701 or SDY_1798 | -
3-dehydroquinate synthase | 2-Dehydro-3-deoxy-D-arabino-heptonate 7-phosphate → 3-Dehydroquinate + Phosphate | cytosol | 4.2.3.4 | SDY_3690 | -
3-dehydroquinate dehydratase, irreversible | 3-Dehydroquinate → H2O + 3-Dehydroshikimate | cytosol | 4.2.1.10 | SDY_1474 | -
shikimate dehydrogenase | H+ + NADPH + 3-Dehydroshikimate ⇌ NADP+ + Shikimate | cytosol | 1.1.1.25, 1.1.1.282 | SDY_1475 or SDY_3458 | -
shikimate kinase | Shikimate + ATP → Shikimate 5-phosphate + H+ + ADP | cytosol | 2.7.1.71 | SDY_3689 or SDY_0355 | -
3-phosphoshikimate 1-carboxyvinyltransferase | Phosphoenolpyruvate + Shikimate 5-phosphate ⇌ Phosphate + 5-O-(1-Carboxyvinyl)-3-phosphoshikimate | cytosol | 2.5.1.19 | SDY_2353 | -
chorismate synthase | 5-O-(1-Carboxyvinyl)-3-phosphoshikimate → chorismate + Phosphate | cytosol | 4.2.3.5 | SDY_2528 | -
anthranilate synthase | chorismate + L-Glutamine → H+ + Anthranilate + L-Glutamate + Pyruvate | cytosol | 4.1.3.27 | SDY_1331 and SDY_1332 | -
acetyl-CoA:anthranilate acetyltransferase | Anthranilate + Acetyl-CoA → CoA + N-Acetylanthranilate | cytosol | - | nhoA | -
anthranilate phosphoribosyltransferase | 5-Phospho-alpha-D-ribose 1-diphosphate + Anthranilate → Diphosphate + N-(5-Phospho-D-ribosyl)anthranilate | cytosol | 2.4.2.18 | SDY_1331 | -
phosphoribosylanthranilate isomerase (irreversible) | N-(5-Phospho-D-ribosyl)anthranilate → 1-(2-Carboxyphenylamino)-1-deoxy-D-ribulose 5-phosphate | cytosol | 5.3.1.24 | SDY_1330 | -
indole-3-glycerol-phosphate synthase | H+ + 1-(2-Carboxyphenylamino)-1-deoxy-D-ribulose 5-phosphate → C'-(3-Indolyl)-glycerol 3-phosphate + CO2 + H2O | cytosol | 4.1.1.48 | SDY_1330 | -
tryptophan synthase (indoleglycerol phosphate) | C'-(3-Indolyl)-glycerol 3-phosphate + L-Serine → L-Tryptophan + H2O + Glyceraldehyde 3-phosphate | cytosol | 4.2.1.20 | SDY_1328 and SDY_1329 | -
tryptophan synthase (indoleglycerol phosphate) | C'-(3-Indolyl)-glycerol 3-phosphate → Glyceraldehyde 3-phosphate + Indole | cytosol | 4.1.2.8, 4.2.1.20 | SDY_1328 and SDY_1329 | -
tryptophan synthase (indole) | L-Serine + Indole → L-Tryptophan + H2O | cytosol | 4.2.1.122, 4.2.1.20 | SDY_1328 and SDY_1329 | -
phenylalanine transaminase | 2-Oxoglutarate + L-Phenylalanine ⇌ Phenylpyruvate + L-Glutamate | cytosol | 2.6.1.1, 2.6.1.5, 2.6.1.57 | SDY_4520 or SDY_2329 or SDY_3978 | -
tyrosine transaminase | 2-Oxoglutarate + L-Tyrosine ⇌ L-Glutamate + 3-(4-Hydroxyphenyl)pyruvate | cytosol | 2.6.1.1, 2.6.1.5, 2.6.1.57 | SDY_4520 or SDY_2329 | -
chorismate mutase | chorismate → Prephenate | cytosol | 5.4.99.5 | SDY_2767 or SDY_2766 | -
prephenate dehydrogenase | Prephenate + NAD+ → NADH + CO2 + 3-(4-Hydroxyphenyl)pyruvate | cytosol | 1.3.1.12 | SDY_2766 | -
prephenate dehydratase | Prephenate + H+ → Phenylpyruvate + CO2 + H2O | cytosol | 4.2.1.51, 4.2.1.91 | SDY_2767 | -
Quinate dehydrogenase | Quinate + NAD+ ⇌ NADH + 2 H+ + 3-Dehydroquinate | cytosol | 1.1.1.24, 1.1.1.282 | SDY_1475 | -